One subsystem of Klebsiella_pneumoniae_subsp._pneumoniae_HS11286_Metacyc (JunGeng/Microbiota-D3), a genome-scale metabolic model of Klebsiella pneumoniae subsp. pneumoniae HS11286: 10 reactions and 8 genes.

- 3-Ketoglutaryl-ACP-methyl-ester + NADPH + H+ → 3-Hydroxyglutaryl-ACP-methyl-ester + NADP+ in the system. 3-oxo-glutaryl-[acp] methyl ester reductase (EC 1.1.1.100), encoded by KPHS_16560 [YP_005225956.1] or KPHS_19700 [YP_005226270.1].
- 3-Hydroxyglutaryl-ACP-methyl-ester → Enoylglutaryl-ACP-methyl-esters + H2O in the system. 3-hydroxyglutaryl-[acp] methyl ester dehydratase (EC 4.2.1.59), encoded by KPHS_09270 [YP_005225227.1].
- Enoylglutaryl-ACP-methyl-esters + NADH + H+ → Glutaryl-ACP-methyl-esters + NAD+ in the system. enoylglutaryl-[acp] methyl ester reductase (EC 1.3.1.9), encoded by KPHS_21940 [YP_005226494.1].
- Glutaryl-ACP-methyl-esters + Malonyl-acyl-carrierprotein- + H+ → 3-Ketopimeloyl-ACP-methyl-esters + Acyl carrier protein + CO2 in the system. 3-oxo-pimeloyl-[acp] methyl ester synthase (EC 2.3.1.179, 2.3.1.41), encoded by KPHS_37820 [YP_005228082.1].
- 3-Ketopimeloyl-ACP-methyl-esters + NADPH + H+ → 3-hydroxypimeloyl-ACP-methyl-esters + NADP+ in the system. 3-oxo-pimeloyl-[acp] methyl ester reductase (EC 1.1.1.100), encoded by KPHS_16560 [YP_005225956.1] or KPHS_19700 [YP_005226270.1].
- 3-hydroxypimeloyl-ACP-methyl-esters → Enoylpimeloyl-ACP-methyl-esters + H2O in the system. 3-hydroxypimeloyl-[acp] methyl ester dehydratase (EC 4.2.1.59), encoded by KPHS_09270 [YP_005225227.1].
- Enoylpimeloyl-ACP-methyl-esters + NADH + H+ → NAD+ + O-[S-(6-methoxycarbonylhexanoyl)pantetheine-4'-phosphoryl]-L-serine(1-) residue in the system. enoylpimeloyl-[acp] methyl ester reductase (EC 1.3.1.9), encoded by KPHS_21940 [YP_005226494.1].
- O-[S-(6-methoxycarbonylhexanoyl)pantetheine-4'-phosphoryl]-L-serine(1-) residue + H2O → methanol + H+ + 7-Hydroxy-7-oxoheptanoyl-[acyl-carrier protein] in the system. pimeloyl-[acp] methyl ester esterase;pimeloyl-[acyl-carrier protein] methyl ester esterase;pimelyl-[acyl-carrier protein] methyl ester esterase (EC 3.1.1.85), encoded by KPHS_49340 [YP_005229234.1].
- L-alanine + H+ + 7-Hydroxy-7-oxoheptanoyl-[acyl-carrier protein] → 8-amino-7-oxononanoate + Acyl carrier protein + CO2 in the system. 8-amino-7-oxononanoate synthase (EC 2.3.1.47), encoded by KPHS_16280 [YP_005225928.1].
- Malonyl-acyl-carrierprotein- + S-Adenosyl-L-methionine → S-adenosyl-L-homocysteine + Malonyl-acp-methyl-ester in the system. malonyl-CoA methyltransferase (EC 2.1.1.197), encoded by KPHS_16290 [YP_005225929.1].

Genes: KPHS_09270, KPHS_21940, KPHS_37820, KPHS_16560, KPHS_19700, KPHS_49340, KPHS_16280, KPHS_16290

Subsystem: 8-amino-7-oxononanoate biosynthesis I